Path2Models BMID000000141249: Benzoxazinoid biosynthesis
Organism: Riemerella anatipestifer (strain ATCC 11845 / DSM 15868 / JCM 9532 / NCTC 11014)
1 reaction and 1 gene.
The model assigns no subsystems; reactions are grouped by the KEGG pathway of their KEGG reaction, so a group may be only a fragment of its pathway. Arrows are two-way because the pipeline did not curate directions.

1. (1S,2R)-1-C-(indol-3-yl)glycerol 3-phosphate D-glyceraldehyde-3-phosphate-lyase, EC 4.1.2.8, 4.2.1.20
   indole + D-glyceraldehyde 3-phosphate <-> (1S,2R)-1-C-(indol-3-yl)glycerol 3-phosphate(2-)  (intracellular)
   Genes: trpA